Pathway: 2-Oxocarboxylic acid metabolism - Caldimonas brevitalea
KEGG pathway pbh01210
Organism: Caldimonas brevitalea (Prokaryotes > Bacteria > Betaproteobacteria > Caldimonas)
The steps and any description are KEGG's general ones. This genome's genes are matched to them by orthology.
Class: Pathway map

Valine/isoleucine biosynthesis, pyruvate => valine / 2-oxobutanoate => isoleucine (module M00019, complete in this genome):
1) Pyruvate => (S)-2-Acetolactate. (S)-2-Acetolactate + CO2 <=> 2 Pyruvate (R00226, EC 2.2.1.6). Catalysed by acetolactate synthase I/II/III large subunit: AAW51_1803, AAW51_2405, AAW51_2854; acetolactate synthase I/III small subunit: AAW51_1804.
2) (S)-2-Acetolactate <=> 3-Hydroxy-3-methyl-2-oxobutanoic acid (R05071, EC 1.1.1.86). Catalysed by ketol-acid reductoisomerase: ilvC (AAW51_1805).
3) 3-Hydroxy-3-methyl-2-oxobutanoic acid => (R)-2,3-Dihydroxy-3-methylbutanoate. (R)-2,3-Dihydroxy-3-methylbutanoate + NADP+ <=> 3-Hydroxy-3-methyl-2-oxobutanoic acid + NADPH + H+ (R04440, EC 1.1.1.86). Catalysed by ketol-acid reductoisomerase: ilvC.
  Alternative to steps 2-3: (S)-2-Acetolactate => (R)-2,3-Dihydroxy-3-methylbutanoate. (R)-2,3-Dihydroxy-3-methylbutanoate + NADP+ <=> (S)-2-Acetolactate + NADPH + H+ (R04439, EC 1.1.1.86). Catalysed by ketol-acid reductoisomerase: ilvC.
4) (R)-2,3-Dihydroxy-3-methylbutanoate => 3-Methyl-2-oxobutanoic acid. (R)-2,3-Dihydroxy-3-methylbutanoate <=> 3-Methyl-2-oxobutanoic acid + H2O (R04441, EC 4.2.1.9). Catalysed by dihydroxy-acid dehydratase: ilvD (AAW51_1720).
5) 3-Methyl-2-oxobutanoic acid <=> L-Valine. L-Valine + 2-Oxoglutarate <=> 3-Methyl-2-oxobutanoic acid + L-Glutamate (R01214, EC 2.6.1.42). Catalysed by branched-chain amino acid aminotransferase: AAW51_5331, AAW51_5363.
6) New starting compound: 2-Oxobutanoate => (S)-2-Aceto-2-hydroxybutanoate. Pyruvate + 2-Oxobutanoate <=> (S)-2-Aceto-2-hydroxybutanoate + CO2 (R08648, EC 2.2.1.6). Catalysed by acetolactate synthase I/II/III large subunit: AAW51_1803, AAW51_2405, AAW51_2854; acetolactate synthase I/III small subunit: AAW51_1804.
7) (S)-2-Aceto-2-hydroxybutanoate <=> (R)-3-Hydroxy-3-methyl-2-oxopentanoate (R05069, EC 1.1.1.86). Catalysed by ketol-acid reductoisomerase: ilvC.
8) (R)-3-Hydroxy-3-methyl-2-oxopentanoate => (R)-2,3-Dihydroxy-3-methylpentanoate. (R)-2,3-Dihydroxy-3-methylpentanoate + NADP+ <=> (R)-3-Hydroxy-3-methyl-2-oxopentanoate + NADPH + H+ (R05068, EC 1.1.1.86). Catalysed by ketol-acid reductoisomerase: ilvC.
9) (R)-2,3-Dihydroxy-3-methylpentanoate => (S)-3-Methyl-2-oxopentanoic acid. (R)-2,3-Dihydroxy-3-methylpentanoate <=> (S)-3-Methyl-2-oxopentanoic acid + H2O (R05070, EC 4.2.1.9). Catalysed by dihydroxy-acid dehydratase: ilvD.
10) (S)-3-Methyl-2-oxopentanoic acid <=> L-Isoleucine. L-Isoleucine + 2-Oxoglutarate <=> (S)-3-Methyl-2-oxopentanoic acid + L-Glutamate (R02199, EC 2.6.1.42). Catalysed by branched-chain amino acid aminotransferase: AAW51_5331, AAW51_5363.

Citrate cycle, first carbon oxidation, oxaloacetate => 2-oxoglutarate (module M00010, complete in this genome):
1) Oxaloacetate + Acetyl-CoA => Citrate. Citrate + CoA <=> Acetyl-CoA + H2O + Oxaloacetate (R00351, EC 2.3.3.1, 2.3.3.5). Catalysed by citrate synthase: AAW51_1583; 2-methylcitrate synthase: prpC (AAW51_3456).
2) Citrate => Isocitrate. Citrate <=> cis-Aconitate + H2O (R01325, EC 4.2.1.3). Catalysed by aconitate hydratase 2 / 2-methylisocitrate dehydratase: acnB (AAW51_1573); aconitate hydratase A / 2-methylisocitrate dehydratase: AAW51_1570. Then: Isocitrate <=> cis-Aconitate + H2O (R01900, EC 4.2.1.3). Catalysed by aconitate hydratase 2 / 2-methylisocitrate dehydratase: acnB; aconitate hydratase A / 2-methylisocitrate dehydratase: AAW51_1570. Alternatively: Citrate <=> Isocitrate (R01324, EC 4.2.1.3). Catalysed by aconitate hydratase 2 / 2-methylisocitrate dehydratase: acnB; aconitate hydratase A / 2-methylisocitrate dehydratase: AAW51_1570.
3) Isocitrate => 2-Oxoglutarate. Isocitrate + NADP+ <=> Oxalosuccinate + NADPH + H+ (R01899, EC 1.1.1.42). Catalysed by isocitrate dehydrogenase: AAW51_1968. Then: Oxalosuccinate <=> 2-Oxoglutarate + CO2 (R00268, EC 1.1.1.42). Catalysed by isocitrate dehydrogenase: AAW51_1968. Alternatively: Isocitrate + NADP+ <=> 2-Oxoglutarate + CO2 + NADPH + H+ (R00267, EC 1.1.1.42). Catalysed by isocitrate dehydrogenase: AAW51_1968.

Ornithine biosynthesis, glutamate => ornithine (module M00028, complete in this genome):
1) L-Glutamate => N-Acetyl-L-glutamate. Acetyl-CoA + L-Glutamate <=> CoA + N-Acetyl-L-glutamate (R00259, EC 2.3.1.1). Catalysed by glutamate N-acetyltransferase / amino-acid N-acetyltransferase: argJ (AAW51_4630); amino-acid N-acetyltransferase: argAB (AAW51_1990).
2) N-Acetyl-L-glutamate => N-Acetyl-L-glutamate 5-phosphate. ATP + N-Acetyl-L-glutamate <=> ADP + N-Acetyl-L-glutamate 5-phosphate (R02649, EC 2.7.2.8). Catalysed by acetylglutamate kinase: argB (AAW51_4621).
3) N-Acetyl-L-glutamate 5-phosphate => N-Acetyl-L-glutamate 5-semialdehyde. N-Acetyl-L-glutamate 5-semialdehyde + Orthophosphate + NADP+ <=> N-Acetyl-L-glutamate 5-phosphate + NADPH + H+ (R03443, EC 1.2.1.38). Catalysed by N-acetyl-gamma-glutamyl-phosphate reductase: argC (AAW51_4818).
4) N-Acetyl-L-glutamate 5-semialdehyde => N-Acetylornithine. N-Acetylornithine + 2-Oxoglutarate <=> N-Acetyl-L-glutamate 5-semialdehyde + L-Glutamate (R02283, EC 2.6.1.11). Catalysed by acetylornithine/N-succinyldiaminopimelate aminotransferase: AAW51_3770.
5) N-Acetylornithine => L-Ornithine. N-Acetylornithine + L-Glutamate <=> L-Ornithine + N-Acetyl-L-glutamate (R02282, EC 2.3.1.35). Catalysed by glutamate N-acetyltransferase / amino-acid N-acetyltransferase: argJ.

Leucine biosynthesis, 2-oxoisovalerate => 2-oxoisocaproate (module M00432, complete in this genome):
1) 3-Methyl-2-oxobutanoic acid + Acetyl-CoA => alpha-Isopropylmalate. alpha-Isopropylmalate + CoA <=> Acetyl-CoA + 3-Methyl-2-oxobutanoic acid + H2O (R01213, EC 2.3.3.13). Catalysed by 2-isopropylmalate synthase: leuA (AAW51_1807), leuA (AAW51_4994).
2) alpha-Isopropylmalate => (2R,3S)-3-Isopropylmalate. alpha-Isopropylmalate <=> 2-Isopropylmaleate + H2O (R03968, EC 4.2.1.33). Catalysed by 3-isopropylmalate/(R)-2-methylmalate dehydratase large subunit: leuC (AAW51_1584); 3-isopropylmalate/(R)-2-methylmalate dehydratase small subunit: leuD (AAW51_1585). Then: (2R,3S)-3-Isopropylmalate <=> 2-Isopropylmaleate + H2O (R04001, EC 4.2.1.33). Catalysed by 3-isopropylmalate/(R)-2-methylmalate dehydratase large subunit: leuC; 3-isopropylmalate/(R)-2-methylmalate dehydratase small subunit: leuD.
3) (2R,3S)-3-Isopropylmalate => 4-Methyl-2-oxopentanoate. (2R,3S)-3-Isopropylmalate + NAD+ <=> (2S)-2-Isopropyl-3-oxosuccinate + NADH + H+ (R04426, EC 1.1.1.85). Catalysed by 3-isopropylmalate dehydrogenase: leuB (AAW51_1586). Then: 4-Methyl-2-oxopentanoate + CO2 <=> (2S)-2-Isopropyl-3-oxosuccinate (R01652). Non-enzymatic.

Ectoine biosynthesis, aspartate => ectoine (module M00033, partly present):
1) L-Aspartate => 4-Phospho-L-aspartate. ATP + L-Aspartate <=> ADP + 4-Phospho-L-aspartate (R00480, EC 2.7.2.4). Catalysed by aspartate kinase: lysC (AAW51_1981).
2) 4-Phospho-L-aspartate => L-Aspartate 4-semialdehyde. L-Aspartate 4-semialdehyde + Orthophosphate + NADP+ <=> 4-Phospho-L-aspartate + NADPH + H+ (R02291, EC 1.2.1.11). Catalysed by aspartate-semialdehyde dehydrogenase: asd (AAW51_1587).
3) L-Aspartate 4-semialdehyde => L-2,4-Diaminobutanoate. L-Glutamate + L-Aspartate 4-semialdehyde <=> 2-Oxoglutarate + L-2,4-Diaminobutanoate (R06977, EC 2.6.1.76). Catalysed by diaminobutyrate-2-oxoglutarate transaminase: AAW51_2717, AAW51_2718, AAW51_2781.
4) L-2,4-Diaminobutanoate => N(gamma)-Acetyldiaminobutyrate. Reaction R06978. No gene is listed for this step.
5) N(gamma)-Acetyldiaminobutyrate => Ectoine. Reaction R06979. No gene is listed for this step.

Isoleucine biosynthesis, pyruvate => 2-oxobutanoate (module M00535, partly present):
1) Pyruvate => (R)-2-Methylmalate. Reaction R07399. No gene is listed for this step.
2) (R)-2-Methylmalate => 2-Methylmaleate. (R)-2-Methylmalate <=> 2-Methylmaleate + H2O (R03896, EC 4.2.1.35). Catalysed by 3-isopropylmalate/(R)-2-methylmalate dehydratase large subunit: leuC; 3-isopropylmalate/(R)-2-methylmalate dehydratase small subunit: leuD.
3) 2-Methylmaleate => D-erythro-3-Methylmalate. 2-Methylmaleate + H2O <=> D-erythro-3-Methylmalate (R03898, EC 4.2.1.35). Catalysed by 3-isopropylmalate/(R)-2-methylmalate dehydratase large subunit: leuC; 3-isopropylmalate/(R)-2-methylmalate dehydratase small subunit: leuD.
4) D-erythro-3-Methylmalate => 2-Oxobutanoate. 2-Oxobutanoate + CO2 + NADH + H+ <=> D-erythro-3-Methylmalate + NAD+ (R00994, EC 1.1.1.85). Catalysed by 3-isopropylmalate dehydrogenase: leuB.

Further reactions:
  2-Oxoglutarate <=> L-Glutamate. L-Alanine + 2-Oxoglutarate <=> Pyruvate + L-Glutamate (R00258, EC 2.6.1.2). Catalysed by alanine-synthesizing transaminase: alaA (AAW51_2359).
  2-Oxoglutarate => Succinyl-CoA. 2-Oxoglutarate + CoA + NAD+ <=> Succinyl-CoA + CO2 + NADH + H+ (R08549, EC 1.2.1.105). Catalysed by 2-oxoglutarate dehydrogenase E1 component: AAW51_2273, AAW51_4232; dihydrolipoyl dehydrogenase: AAW51_2275, AAW51_3168; 2-oxoglutarate dehydrogenase E2 component (dihydrolipoamide succinyltransferase): AAW51_2274.
  2-Oxoadipate => Glutaryl-CoA. 2-Oxoadipate + CoA + NAD+ <=> Glutaryl-CoA + CO2 + NADH + H+ (R01933, EC 1.2.1.-). Catalysed by dihydrolipoyl dehydrogenase: AAW51_2275, AAW51_3168; 2-oxoglutarate dehydrogenase E2 component (dihydrolipoamide succinyltransferase): AAW51_2274.
  2-Oxoadipate <=> L-2-Aminoadipate. L-2-Aminoadipate + 2-Oxoglutarate <=> 2-Oxoadipate + L-Glutamate (R01939, EC 2.6.1.39). Catalysed by 2-aminoadipate transaminase: AAW51_5031.
  Pyruvate => Acetyl-CoA. Pyruvate + CoA + NAD+ <=> Acetyl-CoA + CO2 + NADH + H+ (R00209, EC 1.2.1.104). Catalysed by pyruvate dehydrogenase E1 component: aceE (AAW51_3170); dihydrolipoyl dehydrogenase: AAW51_2275, AAW51_3168; pyruvate dehydrogenase E2 component (dihydrolipoyllysine-residue acetyltransferase): AAW51_3169.
  3-Methyl-2-oxobutanoic acid => 2-Methylpropanoyl-CoA. 3-Methyl-2-oxobutanoic acid + CoA + NAD+ <=> 2-Methylpropanoyl-CoA + CO2 + NADH + H+ (R01210, EC 1.2.1.25). Catalysed by dihydrolipoyl dehydrogenase: AAW51_2275, AAW51_3168.
  2-Oxobutanoate <=> (S)-2-Aminobutanoate. (S)-2-Aminobutanoate + 2-Oxoglutarate <=> 2-Oxobutanoate + L-Glutamate (R10991, EC 2.6.1.42). Catalysed by branched-chain amino acid aminotransferase: AAW51_5331, AAW51_5363.
  (S)-3-Methyl-2-oxopentanoic acid => (S)-2-Methylbutanoyl-CoA. (S)-3-Methyl-2-oxopentanoic acid + CoA + NAD+ <=> (S)-2-Methylbutanoyl-CoA + CO2 + NADH + H+ (R03171, EC 1.2.1.25). Catalysed by dihydrolipoyl dehydrogenase: AAW51_2275, AAW51_3168.
  alpha-Isopropylmalate => (2R,3S)-3-Isopropylmalate. (2R,3S)-3-Isopropylmalate <=> alpha-Isopropylmalate (R10170, EC 4.2.1.33). Catalysed by 3-isopropylmalate/(R)-2-methylmalate dehydratase large subunit: leuC; 3-isopropylmalate/(R)-2-methylmalate dehydratase small subunit: leuD.
  (2R,3S)-3-Isopropylmalate => 4-Methyl-2-oxopentanoate. (2R,3S)-3-Isopropylmalate + NAD+ <=> 4-Methyl-2-oxopentanoate + CO2 + NADH + H+ (R10052, EC 1.1.1.85). Catalysed by 3-isopropylmalate dehydrogenase: leuB.
  4-Methyl-2-oxopentanoate <=> L-Leucine. L-Leucine + 2-Oxoglutarate <=> 4-Methyl-2-oxopentanoate + L-Glutamate (R01090, EC 2.6.1.42). Catalysed by branched-chain amino acid aminotransferase: AAW51_5331, AAW51_5363.
  4-Methyl-2-oxopentanoate => 3-Methylbutanoyl-CoA. 4-Methyl-2-oxopentanoate + CoA + NAD+ <=> 3-Methylbutanoyl-CoA + CO2 + NADH + H+ (R01651, EC 1.2.1.25). Catalysed by dihydrolipoyl dehydrogenase: AAW51_2275, AAW51_3168.
  L-Alanine <=> Pyruvate. L-Alanine + Glyoxylate <=> Pyruvate + Glycine (R00369, EC 2.6.1.-). Catalysed by 2-aminoadipate transaminase: AAW51_5031.
  2-(2'-Methylthio)ethylmalic acid <=> 3-(2'-Methylthio)ethylmalic acid (R08620, EC 4.2.1.170). Catalysed by 3-isopropylmalate/(R)-2-methylmalate dehydratase large subunit: leuC.
  Links 2-Oxo-5-methylthiopentanoic acid and Homomethionine. 2-Oxo-5-methylthiopentanoic acid + L-Amino acid <=> Homomethionine + 2-Oxo acid (R08622, EC 2.6.1.-). Catalysed by branched-chain amino acid aminotransferase: AAW51_5331, AAW51_5363.
  2-(3'-Methylthio)propylmalic acid <=> 3-(3'-Methylthio)propylmalic acid (R08624, EC 4.2.1.170). Catalysed by 3-isopropylmalate/(R)-2-methylmalate dehydratase large subunit: leuC.
  Links 2-Oxo-6-methylthiohexanoic acid and Dihomomethionine. 2-Oxo-6-methylthiohexanoic acid + L-Amino acid <=> Dihomomethionine + 2-Oxo acid (R08626, EC 2.6.1.-). Catalysed by branched-chain amino acid aminotransferase: AAW51_5331, AAW51_5363.
  2-(4'-Methylthio)butylmalic acid <=> 3-(4'-Methylthio)butylmalic acid (R08628, EC 4.2.1.170). Catalysed by 3-isopropylmalate/(R)-2-methylmalate dehydratase large subunit: leuC.
  2-(5'-Methylthio)pentylmalic acid <=> 3-(5'-Methylthio)pentylmalic acid (R08634, EC 4.2.1.170). Catalysed by 3-isopropylmalate/(R)-2-methylmalate dehydratase large subunit: leuC.
  2-(6'-Methylthio)hexylmalic acid <=> 3-(6'-Methylthio)hexylmalic acid (R08641, EC 4.2.1.170). Catalysed by 3-isopropylmalate/(R)-2-methylmalate dehydratase large subunit: leuC.
  2-(7'-Methylthio)heptylmalic acid <=> 3-(7'-Methylthio)heptylmalic acid (R08645, EC 4.2.1.170). Catalysed by 3-isopropylmalate/(R)-2-methylmalate dehydratase large subunit: leuC.

Modules complete in this genome:
  Valine/isoleucine biosynthesis, pyruvate => valine / 2-oxobutanoate => isoleucine (M00019)
  Ornithine biosynthesis, glutamate => ornithine (M00028)
  Citrate cycle, first carbon oxidation, oxaloacetate => 2-oxoglutarate (M00010)
  Citrate cycle, second carbon oxidation, 2-oxoglutarate => oxaloacetate (M00011)
  Leucine biosynthesis, 2-oxoisovalerate => 2-oxoisocaproate (M00432)
  Pyruvate oxidation, pyruvate => acetyl-CoA (M00307)
